One subsystem of AGORA2 Enterococcus faecalis CH188, a genome-scale metabolic model of Enterococcus faecalis CH188, version 2.01: 27 reactions and 31 genes.

- chorismate + L-glutamine -> 4-amino-4-deoxychorismate + L-glutamate in the cytosol. 4-amino-4-deoxychorismate synthase (EC 2.6.1.85), no gene assigned.
- 4-amino-4-deoxychorismate -> 4-Aminobenzoate + H+ + Pyruvate in the cytosol. 4-aminobenzoate synthase (EC 4.1.3.38), encoded by WP_002375722.1.
- 2-Amino-4-hydroxy-6-hydroxymethyl-7,8-dihydropteridine + 4-Aminobenzoate -> Dihydropteroate + H2O in the cytosol. dihydropteroate synthase (EC 2.5.1.15), encoded by (WP_002387594.1 or EFNG_RS19635) or WP_002380298.1.
- ATP + Dihydropteroate + L-glutamate -> ADP + 7,8-Dihydrofolate + H+ + phosphate in the cytosol. dihydrofolate synthase (EC 6.3.2.12), encoded by 565644.5.2680_11_19.peg.
- 7,8-Dihydrofolate + NADP+ <-> Folate + NADPH in the cytosol. dihydrofolate reductase (EC 1.5.1.3), encoded by WP_002355209.1 or WP_002357568.1 or EFNG_RS11705.
- 7,8-Dihydrofolate + H+ + NADPH <-> NADP+ + 5,6,7,8-Tetrahydrofolate in the cytosol. Dihydrofolate Reductase (EC 1.5.1.3), encoded by 565644.5.1146_12.peg or 565644.5.360_12.peg.
- 5-formyltetrahydrofolate(2-) + L-glutamate <-> H+ + N-Formyl-L-glutamate + 5,6,7,8-Tetrahydrofolate in the cytosol. 5-Formyltetrahydrofolate:L-glutamate N-formiminotransferase, encoded by EFNG_RS19065 or WP_002367438.1.
- ATP + L-glutamate + 5,6,7,8-Tetrahydrofolate -> ADP + H+ + phosphate + Tetrahydrofolyl-[Glu](2) in the cytosol. TetrahydrofolateL-glutamate gamma-ligase (ADP-forming) (EC 6.3.2.17), encoded by 565644.5.2680_11_19.peg.
- ATP + Formate + 5,6,7,8-Tetrahydrofolate -> 10-Formyltetrahydrofolate + ADP + phosphate in the cytosol. Formate-Tetrahydrofolate Ligase (EC 6.3.2.17), encoded by WP_002369307.1 or EFNG_RS12400.
- 10-Formyltetrahydrofolate + ATP + 4 L-glutamate -> 10-formyltetrahydrofolate-[Glu](5) + ADP + 3 H2O + H+ + phosphate in the cytosol. Folylpolyglutamate Synthetase (10Fthf) (EC 6.3.2.17), encoded by EFNG_RS17990 and EFNG_RS17990.
- H2O + 5,10-Methenyltetrahydrofolate <-> 10-Formyltetrahydrofolate + H+ in the cytosol. Methenyltetrahydrofolate Cyclohydrolase (EC 3.5.4.9), encoded by (WP_002369307.1 or EFNG_RS12400) or (EFNG_RS09075 and EFNG_RS09075).
- 5-Formiminotetrahydrofolate + L-glutamate <-> N-Formimidoyl-L-glutamate + H+ + 5,6,7,8-Tetrahydrofolate in the cytosol. Glutamate formiminotransferase (EC 2.1.2.5) @ Glutamate formyltransferase, encoded by WP_002367438.1 or EFNG_RS19065.
- Glycine + NAD+ + 5,6,7,8-Tetrahydrofolate -> CO2 + 5,10-Methylenetetrahydrofolate + NADH + Ammonium in the cytosol. Glycine Cleavage System (EC 2.1.2.10), encoded by EFNG_RS12675 or WP_002357276.1.
- 5-Methyltetrahydrofolate + NADP+ <-> 2 H+ + 5,10-Methylenetetrahydrofolate + NADPH in the cytosol. methylenetetrahydrofolate reductase NADPH2 (EC 1.5.1.20), no gene assigned.
- 5,10-Methylenetetrahydrofolate + NADP+ <-> 5,10-Methenyltetrahydrofolate + NADPH in the cytosol. Methylenetetrahydrofolate Dehydrogenase (NADP) (EC 1.5.1.5), encoded by EFNG_RS09075 and EFNG_RS09075.
- 5-formyltetrahydrofolate(2-) + H+ <-> H2O + 5,10-Methenyltetrahydrofolate in the cytosol. aminomethyltransferase, encoded by WP_002357276.1 or EFNG_RS12675.
- N2-Formyl-N1-(5-phospho-D-ribosyl)glycinamide + 2 H+ + 5,6,7,8-Tetrahydrofolate <-> N1-(5-Phospho-D-ribosyl)glycinamide + H2O + 5,10-Methenyltetrahydrofolate in the cytosol. rxn03005, encoded by WP_002357276.1 or EFNG_RS12675.
- 2-Amino-4-hydroxy-6-hydroxymethyl-7,8-dihydropteridine diphosphate + 4-Aminobenzoate -> Dihydropteroate + Diphosphate in the cytosol. dihydropteroate synthase (EC 2.5.1.15), encoded by 565644.5.3015.peg.
- 7,8-dihydroneopterin 3-triphosphate(4-) + 3 H2O -> Dihydroneopterin + 2 H+ + 3 phosphate in the cytosol. alkaline phosphatase (Dihydroneopterin) (EC 3.1.3.1), encoded by EFNG_RS18355 or WP_002366543.1 or WP_002380387.1 or WP_002380901.1.
- Dihydroneopterin -> 2-Amino-4-hydroxy-6-hydroxymethyl-7,8-dihydropteridine + glycolaldehyde in the cytosol. dihydroneopterin aldolase (EC 4.1.2.25), encoded by 565644.5.3019_7.peg.
- 2-Amino-4-hydroxy-6-hydroxymethyl-7,8-dihydropteridine + ATP -> 2-Amino-4-hydroxy-6-hydroxymethyl-7,8-dihydropteridine diphosphate + AMP + H+ in the cytosol. 2-amino-4-hydroxy-6-hydroxymethyldihydropteridine diphosphokinase (EC 2.7.6.3), encoded by 565644.5.3018.peg.
- meso-2,6-Diaminoheptanedioate + H2O + NADP+ <-> H+ + L-2-Amino-6-oxopimelate + NADPH + Ammonium in the cytosol. Meso-diaminopimelate D-dehydrogenase (EC 1.4.1.16), encoded by 565644.5.1076.peg.
- 5-formyltetrahydrofolate(2-) + ATP -> ADP + 5,10-Methenyltetrahydrofolate + phosphate in the cytosol. 5-Formethyltetrahydrofolate Cyclo-Ligase (EC 6.3.3.2), encoded by EFNG_RS17360 or WP_002380787.1.
- GTP + H2O -> Formamidopyrimidine nucleoside triphosphate in the cytosol. GTP 7, 8-8, 9-Dihydrolase (EC 3.5.4.16), encoded by EFNG_RS19645 or (WP_002393188.1 or EFNG_RS10350).
- Formamidopyrimidine nucleoside triphosphate + H2O -> 2,5-Diaminopyrimidine nucleoside triphosphate + Formate + H+ in the cytosol. Formamidopyrimidine Nucleoside Triphosphate 7, 8-8, 9-Dihydrolase (EC 3.5.4.16), encoded by EFNG_RS19645 or (EFNG_RS10350 or WP_002393188.1).
- 2,5-Diaminopyrimidine nucleoside triphosphate -> 2,5-Diamino-6-(5-triphosphoryl-3,4-trihydroxy-2-oxopentyl)- amino-4-oxopyrimidine in the cytosol. GTP 7, 8-8, 9-Dihydrolase (EC 3.5.4.16), encoded by EFNG_RS19645 or (EFNG_RS10350 or WP_002393188.1).
- 7,8-dihydroneopterin 3-triphosphate(4-) + H2O -> 2,5-Diamino-6-(5-triphosphoryl-3,4-trihydroxy-2-oxopentyl)- amino-4-oxopyrimidine in the cytosol. 2-Amino-4-Hydroxy-6- (Erythro-1, 2, 3-Trihydroxypropyl) Dihydropteridine Triphosphate 7, 8-8, 9-Dihydrolase (EC 3.5.4.16), encoded by EFNG_RS19645 or (EFNG_RS10350 or WP_002393188.1).

Subsystem: Folate metabolism